all_models_refined (auz107/DS_Lab): Nucleotides
Organism: Cryptosporidium hominis
20 reactions.
The model file names no subsystems; reactions are grouped by the subsystem or pathway that their identifiers have in BiGG, VMH, KEGG or MetaCyc, so a group may be only a fragment of its pathway.

reaction | equation | compartment | EC | gene rule | PMID
Ap4A hydrolase, asymmetrically | H2O + P1,P4-Bis(5'-adenosyl) tetraphosphate => 2 H+ + ATP C10H12N5O13P3 + AMP C10H12N5O7P | cytosol | 3.6.1.17, 3.6.1.61 | - | -
ATP diphosphohydrolase | 2 H2O + ATP C10H12N5O13P3 => AMP C10H12N5O7P + 2 H+ + 2 Phosphate | extracellular space | 3.6.1.5 | - | -
ATP diphosphohydrolase | H2O + ADP C10H12N5O10P2 => AMP C10H12N5O7P + H+ + Phosphate | extracellular space | 3.1.3, 3.1.3.2, 3.6.1.15 | - | -
Cytidylate kinase (CMP,dGTP) | DGTP C10H12N5O13P3 + CMP C9H12N3O8P <=> CDP C9H12N3O11P2 + DGDP C10H12N5O10P2 | cytosol | - | - | -
Cytidylate kinase (CMP,UTP) | CMP C9H12N3O8P + UTP C9H11N2O15P3 <=> CDP C9H12N3O11P2 + UDP C9H11N2O12P2 | cytosol | - | - | -
Cytidylate kinase (CMP,dATP) | DATP C10H12N5O12P3 + CMP C9H12N3O8P <=> CDP C9H12N3O11P2 + DADP C10H12N5O9P2 | cytosol | - | - | -
Cytidylate kinase (CMP,dCTP) | DCTP C9H12N3O13P3 + CMP C9H12N3O8P <=> CDP C9H12N3O11P2 + DCDP C9H12N3O10P2 | cytosol | - | - | -
UMP kinase (CTP) | CTP C9H12N3O14P3 + UMP C9H11N2O9P <=> CDP C9H12N3O11P2 + UDP C9H11N2O12P2 | cytosol | - | - | -
Cytidylate kinase (dCMP,UTP) | UTP C9H11N2O15P3 + DCMP C9H12N3O7P <=> DCDP C9H12N3O10P2 + UDP C9H11N2O12P2 | cytosol | - | - | -
Cytidylate kinase (dCMP,dGTP) | DGTP C10H12N5O13P3 + DCMP C9H12N3O7P <=> DGDP C10H12N5O10P2 + DCDP C9H12N3O10P2 | cytosol | - | - | -
Cytidylate kinase (dCMP,dCTP) | DCTP C9H12N3O13P3 + DCMP C9H12N3O7P <=> 2 DCDP C9H12N3O10P2 | cytosol | - | - | -
Cytidylate kinase (dCMP,dATP) | DATP C10H12N5O12P3 + DCMP C9H12N3O7P <=> DCDP C9H12N3O10P2 + DADP C10H12N5O9P2 | cytosol | - | - | -
UMP kinase (dATP) | DATP C10H12N5O12P3 + UMP C9H11N2O9P <=> DADP C10H12N5O9P2 + UDP C9H11N2O12P2 | cytosol | - | - | -
UMP kinase (UTP) | UTP C9H11N2O15P3 + UMP C9H11N2O9P <=> 2 UDP C9H11N2O12P2 | cytosol | - | - | -
UMP kinase (GTP) | GTP C10H12N5O14P3 + UMP C9H11N2O9P <=> GDP C10H12N5O11P2 + UDP C9H11N2O12P2 | cytosol | - | - | -
UMP kinase (dCTP) | DCTP C9H12N3O13P3 + UMP C9H11N2O9P <=> DCDP C9H12N3O10P2 + UDP C9H11N2O12P2 | cytosol | - | - | -
Nucleoside-diphosphatase (dCDP) | H2O + DCDP C9H12N3O10P2 => H+ + Phosphate + DCMP C9H12N3O7P | cytosol | 3.6.1.12, 3.6.1.6 | - | -
UMP kinase (dGTP) | DGTP C10H12N5O13P3 + UMP C9H11N2O9P <=> DGDP C10H12N5O10P2 + UDP C9H11N2O12P2 | cytosol | - | - | -
Nucleoside-diphosphatase (dUDP) | H2O + DUDP C9H11N2O11P2 => H+ + Phosphate + DUMP C9H11N2O8P | cytosol | 3.6.1.23 | - | -
Nucleoside-diphosphate kinase (ATP dIDP) | ATP C10H12N5O13P3 + DIDP; 2'-deoxyinosine-5'-diphosphate(3-) <=> ADP C10H12N5O10P2 + DITP(4-) | cytosol | 2.7.4.6 | - | -